One subsystem of AGORA2 Acinetobacter baumannii 3990, a genome-scale metabolic model of Acinetobacter baumannii 3990, version 2.01: 14 reactions and 18 genes.

1. formamidase, EC 3.5.1.49
   Formamide + H2O -> Formate + Ammonium  (cytosol)

2. Formate Dehydrogenase, EC 1.2.1.2
   Formate + NAD+ -> CO2 + NADH  (cytosol)
   Genes: AB3990_RS0106955 or AB3990_RS0106960

3. glu-L[c]:ferredoxin oxidoreductase (transaminating), EC 1.4.7.1
   Oxidized ferredoxin + 2 L-glutamate <-> 2-Oxoglutarate + Reduced ferredoxin + L-glutamine  (cytosol)
   Genes: 886888.3.3110_5.peg

4. Glyoxylate synthase, reversible, EC 2.3.3.9
   CoA + H+ + L-malate <-> Acetyl-CoA + glyoxylate + H2O  (cytosol)
   Genes: 886888.3.350_45.peg

5. Glyoxylate Oxidase
   glyoxylate + H2O + NAD+ -> 2 H+ + NADH + oxalate(2-)  (cytosol)
   Genes: AB3990_RS0106200 or AB3990_RS0112865 or AB3990_RS0116630 or AB3990_RS0109910 or AB3990_RS0111550 or AB3990_RS0112215 or AB3990_RS0119175 or AB3990_RS0104455

6. Glycolate dehydrogenase (NAD), EC 1.1.1.26
   glyoxylate + H+ + NADH -> glycolate + NAD+  (cytosol)
   Genes: AB3990_RS0118090 and AB3990_RS0118090

7. Glycolate Dehydrogenase (NADP), EC 1.1.1.79
   glyoxylate + H+ + NADPH -> glycolate + NADP+  (cytosol)
   Genes: AB3990_RS0118090 and AB3990_RS0118090

8. hydroxypyruvate isomerase, EC 5.3.1.22
   3-hydroxypyruvate <-> 2-Hydroxy-3-oxopropanoate  (cytosol)
   Genes: AB3990_RS0100225

9. tartronate semialdehyde reductase irreversible
   2-Hydroxy-3-oxopropanoate + H+ + NADH -> D-glycerate + NAD+  (cytosol)
   Genes: AB3990_RS0103005

10. (R,R)-tartrate carboxy-lyase (D-glycerate-forming), EC 4.1.1.73
   H+ + L-tartrate <-> CO2 + D-glycerate  (cytosol)
   Genes: AB3990_RS0115030 and AB3990_RS0115030

11. tartronate semialdehyde reductase, NADP, EC 1.1.1.60
   2-Hydroxy-3-oxopropanoate + H+ + NADPH <-> D-glycerate + NADP+  (cytosol)
   Genes: AB3990_RS0103005

12. Phosphoglycolate Phosphatase, EC 3.1.3.18
   2-phosphonatoglycolate(3-) + H2O -> glycolate + phosphate  (cytosol)
   Genes: AB3990_RS0115145 or AB3990_RS0114910

13. tartrate dehydrogenase, EC 1.1.1.93
   NAD+ + L-tartrate <-> H+ + NADH + Oxaloglycolate  (cytosol)
   Genes: AB3990_RS0115030 and AB3990_RS0115030

14. meso-Tartaric acid:NAD+ oxidoreductase, EC 1.1.1.93
   NAD+ + meso-Tartrate <-> H+ + NADH + Oxaloglycolate  (cytosol)
   Genes: AB3990_RS0115030 and AB3990_RS0115030

Genes: AB3990_RS0106955, AB3990_RS0106960, 886888.3.3110_5.peg, AB3990_RS0106200, AB3990_RS0112865, AB3990_RS0116630, AB3990_RS0109910, AB3990_RS0111550, AB3990_RS0112215, AB3990_RS0119175, AB3990_RS0104455, 886888.3.350_45.peg, AB3990_RS0118090, AB3990_RS0100225, AB3990_RS0115145, AB3990_RS0114910, AB3990_RS0115030, AB3990_RS0103005

Subsystem: Glyoxylate and dicarboxylate metabolism